# Quorum sensing - Saccharolobus islandicus HVE10/4
KEGG pathway sih02024
Organism: Saccharolobus islandicus HVE10/4 (Prokaryotes > Archaea > Thermoproteota > Saccharolobus)
Projected from a reference pathway through KEGG orthologs, so not all of it need apply to this organism.
Class: Cellular Processes > Cellular community - prokaryotes

Genes
- SiH_1273: anthranilate synthase component I [K01657; EC 4.1.3.27]
- SiH_1272: glutamine amidotransferase of anthranilate synthase [K01658; EC 4.1.3.27]
- SiH_2400: Extracellular ligand-binding receptor [K01999]
- SiH_2403: inner-membrane translocator [K01997]
- SiH_2404: inner-membrane translocator [K01998]
- SiH_2401: ABC transporter related protein [K01995]
- SiH_2402: ABC transporter related protein [K01996]
- SiH_0769: beta-lactamase domain protein [K13075; EC 3.1.1.81]
- SiH_2238: AMP-dependent synthetase and ligase [K01897; EC 6.2.1.3]
- SiH_1710: AMP-dependent synthetase and ligase [K01897; EC 6.2.1.3]
- SiH_2332: extracellular solute-binding protein family 5 [K02035]
- SiH_0903: extracellular solute-binding protein, family 5 [K02035]
- SiH_0951: conserved hypothetical protein [K02035]
- SiH_2246: maltose binding protein [K02035]
- SiH_2255: oligopeptide binding protein [K02035]
- SiH_2598: cellobiose binding protein [K02035]
- SiH_0902: peptide ABC transporter, permease protein [K02033]
- SiH_0952: ABC-type dipeptide/oligopeptide/nickel transport system, permease, DppB [K02033]
- SiH_2243: ABC-type dipeptide/oligopeptide/nickel transport system, permease, DppB [K02033]
- SiH_2251: ABC-type dipeptide/oligopeptide/nickel transport system, permease, DppB [K02033]
- SiH_2333: ABC-type dipeptide/oligopeptide/nickel transport system, permease, DppB [K02033]
- SiH_2599: ABC-type dipeptide/oligopeptide/nickel transport system, permease, DppB [K02033]
- SiH_2651: ABC-type dipeptide/oligopeptide/nickel transport system, permease, DppB [K02033]
- SiH_0901: ABC-type dipeptide/oligopeptide/nickel transport systems, permease [K02034]
- SiH_0953: ABC-type dipeptide/oligopeptide/nickel transport system, permease, DppC [K02034]
- SiH_2242: ABC-type dipeptide/oligopeptide/nickel transport system, permease, DppC [K02034]
- SiH_2252: ABC-type dipeptide/oligopeptide/nickel transport system, permease, DppC [K02034]
- SiH_2334: ABC-type dipeptide/oligopeptide/nickel transport system, permease, DppB [K02034]
- SiH_2597: ABC-type dipeptide/oligopeptide/nickel transport system, permease, DppC [K02034]
- SiH_2652: ABC-type dipeptide/oligopeptide/nickel transport system, permease, DppC [K02034]
- SiH_0900: oligo/dipeptide transport, ATP binding protein (dppD-1) [K02031]
- SiH_2244: oligopeptide/dipeptide ABC transporter, ATPase subunit [K02031]
- SiH_2653: oligopeptide/dipeptide ABC transporter, ATPase subunit [K02031]
- SiH_2253: oligopeptide/dipeptide ABC transporter, ATPase subunit [K02031]
- SiH_2596: oligopeptide/dipeptide ABC transporter, ATPase subunit [K02031]
- SiH_2335: oligopeptide/dipeptide ABC transporter, ATPase subunit [K02031]
- SiH_0954: oligopeptide/dipeptide ABC transporter, ATPase subunit [K02031]
- SiH_2654: oligopeptide/dipeptide ABC transporter, ATPase subunit [K02032]
- SiH_2595: oligopeptide/dipeptide ABC transporter, ATPase subunit [K02032]
- SiH_2254: ABC transporter related protein [K02032]
- SiH_2336: oligopeptide/dipeptide ABC transporter, ATPase subunit [K02032]
- SiH_0955: oligopeptide/dipeptide ABC transporter, ATPase subunit [K02032]
- SiH_1389: SecY protein [K03076]
- SiH_1733: signal recognition particle-docking protein FtsY [K03110]
- SiH_1197: GTP-binding signal recognition particle SRP54, G-domain [K03106; EC 3.6.5.4]
